One subsystem of AGORA2 Citrobacter freundii str ballerup 7851 39, a genome-scale metabolic model of Citrobacter freundii str ballerup 7851 39, version 2.01: 16 reactions and 17 genes.

1. 3,4-Dihydroxy-2-butanone-4-phosphate synthase, EC 4.1.99.12
   D-ribulose 5-phosphate(2-) -> 3,4-dihydroxy-2-butanone 4-phosphate + Formate + H+  (cytosol)
   Genes: 670484.3.3013_6.peg
   MetaNetX MNXR26412

2. riboflavin synthase, EC 2.5.1.9
   4-(1-D-Ribitylamino)-5-aminouracil + 3,4-dihydroxy-2-butanone 4-phosphate -> 6,7-Dimethyl-8-(1-D-ribityl)lumazine + 2 H2O + phosphate  (cytosol)
   Genes: 670484.3.169_8.peg
   MetaNetX MNXR82301

3. riboflavin synthase, EC 2.5.1.9
   2 6,7-Dimethyl-8-(1-D-ribityl)lumazine -> 4-(1-D-Ribitylamino)-5-aminouracil + Riboflavin  (cytosol)
   Genes: 670484.3.1186_10.peg
   MetaNetX MNXR84099

4. CTP:riboflavin 5-phosphotransferase
   CTP + Riboflavin <-> CDP + FMN + H+  (cytosol)
   Genes: WP_019077766.1

5. Acid Phosphatase (FMN), EC 3.1.3.2
   FMN + H2O -> phosphate + Riboflavin  (cytosol)
   Genes: WP_016155065.1
   MetaNetX MNXR68280

6. Riboflavin Kinase, EC 2.7.1.26
   ATP + Riboflavin -> ADP + FMN + H+  (cytosol)
   Genes: 670484.3.4359_17_19.peg
   KEGG R00549; MetaNetX MNXR103429

7. FMN Adenylyltransferase, EC 2.7.7.2
   ATP + FMN + H+ -> FAD + Diphosphate  (cytosol)
   Genes: 670484.3.4359_17_19.peg
   Rhea 17240; KEGG R00161; MetaNetX MNXR95501

8. FMN reductase, EC 1.5.1.29
   FMN + H+ + NADH -> Reduced FMN + NAD+  (cytosol)
   Genes: CFB_RS03550
   MetaNetX MNXR69003

9. diaminohydroxyphosphoribosylaminopryrimidine deaminase (25drapp), EC 3.5.4.26
   2,5-Diamino-6-(ribosylamino)-4-(3H)-pyrimidinone 5-phosphate + H2O + H+ -> 5-Amino-6-(5-phosphoribosylamino)uracil + Ammonium  (cytosol)
   Genes: 670484.3.168_2_5.peg

10. 5-amino-6-(5-phosphoribosylamino)uracil reductase, EC 1.1.1.193
   5-Amino-6-(5-phosphoribosylamino)uracil + H+ + NADPH -> 5-Amino-6-(5-phosphoribitylamino)uracil + NADP+  (cytosol)
   Genes: 670484.3.168_2_5.peg
   MetaNetX MNXR745

11. pyrimidine phosphatase, EC 3.1.3.-
   5-Amino-6-(5-phosphoribitylamino)uracil + H2O -> 4-(1-D-Ribitylamino)-5-aminouracil + phosphate  (cytosol)
   Genes: WP_016156815.1
   MetaNetX MNXR4352

12. Ferroxidase, EC 1.16.3.1
   4 Fe2+ + 4 H+ + O2 -> 4 Fe3+ + 2 H2O  (cytosol)
   Genes: CFB_RS02995
   MetaNetX MNXR2250

13. GTP cyclohydrolase II, EC 3.5.4.25
   GTP + 3 H2O -> 2,5-Diamino-6-hydroxy-4-(5-phosphoribosylamino)-pyrimidine + Formate + 2 H+ + Diphosphate  (cytosol)
   Genes: 670484.3.1482.peg
   MetaNetX MNXR2835

14. diaminohydroxyphosphoribosylaminopyrimidine deaminase, EC 3.5.4.26
   2,5-Diamino-6-hydroxy-4-(5-phosphoribosylamino)-pyrimidine + H2O + H+ -> 5-Amino-6-(5-phosphoribosylamino)uracil + Ammonium  (cytosol)
   Genes: CFB_RS00855 and CFB_RS00855
   MetaNetX MNXR82287

15. GTP diphosphokinase, EC 2.7.6.5
   ATP + GTP -> AMP + Guanosine 3-diphosphate 5-triphosphate + H+  (cytosol)
   Genes: CFB_RS14170 or CFB_RS19245
   MetaNetX MNXR69192

16. 5-Nucleotidase (dTMP), EC 3.1.3.35, 3.1.3.5, 3.1.3.89
   H2O + NMN -> phosphate + N-Ribosylnicotinamide  (cytosol)
   Genes: (CFB_RS01245 or CFB_RS17705) or CFB_RS17330
   MetaNetX MNXR15016

Subsystem: Vitamin B2 metabolism